Organism: Saccharomyces cerevisiae S288C
Source: YMDB

Proteins
Probable 1-acyl-sn-glycerol-3-phosphate acyltransferase (SLC1, YDL052C, P33333); Glycerol-3-phosphate O-acyltransferase 1 (GPT1, YBL011W, P32784); Glycerol-3-phosphate O-acyltransferase 2 (GPT2, YKR067W, P36148); Lysophospholipid acyltransferase (ALE1, YOR175C, Q08548); CDP-diacylglycerol--glycerol-3-phosphate 3-phosphatidyltransferase (PGS1, YCL004W, P25578); Phosphatidate cytidylyltransferase (CDS1, YBR029C, P38221); Cardiolipin synthase (CRD1, YDL142C, Q07560); Lipase 5 (TGL5, YOR081C, Q12043); Lipase 4 (TGL4, YKR089C, P36165); Phosphatidylglycerophosphatase GEP4, mitochondrial (GEP4, YHR100C, P38812); Taz1p (N1NWI7); Cld1p (N1P9W4); Mitochondrial distribution and morphology protein 35 (MDM35, YKL053C-A, O60200); Mitochondrial distribution and morphology protein 10 (MDM10, YAL010C, P18409); Maintenance of mitochondrial morphology protein 1 (MMM1, YLL006W, P41800); Mitochondrial distribution and morphology protein 34 (MDM34, YGL219C, P53083); Phosphatidate cytidylyltransferase, mitochondrial (TAM41, YGR046W, P53230); Protein UPS1, mitochondrial (UPS1, YLR193C, Q05776); Lysophosphatidic acid:oleoyl-CoA acyltransferase 1 (LOA1, YPR139C, Q06508); Mitochondrial distribution and morphology protein 12 (MDM12, YOL009C, Q92328)

Metabolites
Coenzyme A; Glycerol 3-phosphate; Pyrophosphate; LPA(16:0/0:0); Cytidine triphosphate; Palmityl-CoA; Dihydroxyacetone phosphate; Cytidine monophosphate; NADPH; NADP; hexadec-2-enoyl-CoA; palmitoyl-CoA; hydron; water; phosphate; PA(16:0/16:1(9Z)); CL(14:1(9Z)/15:1(11Z)/18:0/23:1(9Z)); 1-MLCL(0:0/16:0/16:0/16:0); 2-MLCL(16:0/16:0/16:0/0:0); CDP-DG(14:1(9Z)/15:1(11Z)); CDP-DG(18:0/23:1(9Z)); PA(14:1(9Z)/15:1(11Z)); PGP(16:0/16:0); PG(16:0/16:0); Glycerone phosphate

Reactions of these enzymes among the pathway's metabolites
1. PA(14:1(9Z)/15:1(11Z)) + Hydrogen Ion + Cytidine triphosphate => Pyrophosphate + CDP-DG(14:1(9Z)/15:1(11Z)); enzyme: Phosphatidate cytidylyltransferase (CDS1), Phosphatidate cytidylyltransferase, mitochondrial (TAM41)
2. CDP-DG(14:1(9Z)/15:1(11Z)) + Glycerol 3-phosphate => PGP(16:0/16:0) + Hydrogen Ion + Cytidine monophosphate; enzyme: CDP-diacylglycerol--glycerol-3-phosphate 3-phosphatidyltransferase (PGS1)
3. PGP(16:0/16:0) + water => phosphate + PG(16:0/16:0); enzyme: Phosphatidylglycerophosphatase GEP4, mitochondrial (GEP4)
4. PG(16:0/16:0) + CDP-DG(18:0/23:1(9Z)) => Cytidine monophosphate + Hydrogen Ion + CL(14:1(9Z)/15:1(11Z)/18:0/23:1(9Z)); enzyme: Cardiolipin synthase (CRD1)
5. CL(14:1(9Z)/15:1(11Z)/18:0/23:1(9Z)) => 1-MLCL(0:0/16:0/16:0/16:0); enzyme: Cld1p (N1P9W4)
6. 2-MLCL(16:0/16:0/16:0/0:0) => CL(14:1(9Z)/15:1(11Z)/18:0/23:1(9Z)); enzyme: Taz1p (N1NWI7)

Pathway: Cardiolipin Biosynthesis CL(14:1(9Z)/15:1(11Z)/18:0/23:1(9Z)) (PW010880)